1196179.3 (emmamglass/PATHGENN): Peptidoglycan biosynthesis
Organism: Listeria monocytogenes serotype 1/2a str. 99-6370
8 reactions and 10 genes.
The model file names no subsystems; reactions are grouped by the subsystem or pathway that their identifiers have in BiGG, VMH, KEGG or MetaCyc, so a group may be only a fragment of its pathway.
Identifiers like lmn:LM5578_0935 are KEGG genes, often of other species, which seem to stand in for this genome's matching genes.

reaction | equation | compartment | EC | gene rule | PMID
Udp-N-Acetylmuramoyl-L-Alanyl-D-Glutamyl-L-Lysine:Alanyl-D-Alanine Ligase (Adp-Forming) | UDP-N-acetylmuramoyl-L-alanyl-D-glutamyl-L-lysine + ATP + Ala-Ala <-> UDP-N-acetylmuramoyl-L-alanyl-D-glutamyl-L-lysyl-D-alanyl-D-alanine + ADP + Phosphate + H+ | cytosol | 6.3.2.10 | lmn:LM5578_0935 or hmo:HM1_1592 or halk:CUU95_12670 or dsf:UWK_01734 or kim:G3T16_04170 | -
Undecaprenyl-diphosphate phosphohydrolase | Bactoprenyl diphosphate + H2O -> Phosphate + 2 H+ + Undecaprenylphosphate | cytosol | 3.6.1.27 | lmo:lmo2017 or lmn:LM5578_1770 | -
Udpmurac(Oyl-L-Ala-D-Gamma-Glu-L-Lys-D-Ala-D-Ala):Undecaprenyl-Phosphate Phospho-N-Acetylmuramoyl-Pentapeptide-Transferase | UDPMurAc(oyl-L-Ala-D-gamma-Glu-L-Lys-D-Ala-D-Ala) + Undecaprenylphosphate <-> MurAc(oyl-L-Ala-D-gamma-Glu-L-Lys-D-Ala-D-Ala)-diphospho- undecaprenol + UMP | cytosol | 2.7.8.13 | lmo:lmo2037 | -
Udp-N-Acetylmuramoyl-L-Alanyl-Gamma-D-Glutamyl-Meso-2,6-Diaminopimeloyl-D-Alanyl-D-Alanine:Undecaprenyl-Phosphate Phospho-N-Acetylmuramoyl-Pentapeptide-Transferase | Undecaprenylphosphate + UDP-N-acetylmuramoyl-L-alanyl-D-glutamyl-6-carboxy-L-lysyl-D-alanyl- D-alanine <-> Undecaprenyl-diphospho-N-acetylmuramoyl-L-alanyl-D-glutamyl-meso-2-6-diaminopimeloyl-D-alanyl-D-alanine + UMP | cytosol | 2.7.8.13 | lmo:lmo2037 | -
Udp-N-Acetyl-D-Glucosamine:Undecaprenyl-Diphospho-N-Acetylmuramoyl-L-Alanyl-Gamma-D-Glutamyl-Meso-2,6-Diaminopimeloyl-D-Alanyl-D-Alanine 4-Beta-N-Acetylglucosaminlytransferase | Undecaprenyl-diphospho-N-acetylmuramoyl-L-alanyl-D-glutamyl-meso-2-6-diaminopimeloyl-D-alanyl-D-alanine + UDP-N-acetylglucosamine <-> Undecaprenyl-diphospho-N-acetylmuramoyl--N-acetylglucosamine-L-ala-D-glu-meso-2-6-diaminopimeloyl-D-ala-D-ala + UDP | cytosol | 2.4.1.227 | lmn:LM5578_2238 or lxy:O159_16300 | -
Udp-N-Acetyl-D-Glucosamine:N-Acetyl-Alpha-D-Muramyl(Oyl-L-Ala-Gamma-D-Glu-L-Lys-D-Ala-D-Ala)-Diphosphoundecaprenol 4-Beta-N-Acetylglucosaminlytransferase | UDP-N-acetylglucosamine + MurAc(oyl-L-Ala-D-gamma-Glu-L-Lys-D-Ala-D-Ala)-diphospho- undecaprenol <-> Undecaprenyl-diphospho-N-acetylmuramoyl-(N-acetylglucosamine)-L-alanyl-gamma-D-glutamyl-L-lysyl-D-alanyl-D-alanine + UDP | cytosol | 2.4.1.227 | lmn:LM5578_2238 or lxy:O159_16300 | -
UDP-N-acetylmuramoyl-L-alanyl-D-glutamate:L-lysine ligase | ATP + L-Lysine + UDP-N-acetylmuramoyl-L-alanyl-D-glutamate -> UDP-N-acetylmuramoyl-L-alanyl-gamma-D-glutamyl-L-lysine + ADP + Phosphate + H+ | cytosol | 6.3.2.7 | - | -
UDP-N-acetylmuramoyl-L-alanyl-D-glutamyl-L-lysine:alanyl-D-alanine | UDP-N-acetylmuramoyl-L-alanyl-gamma-D-glutamyl-L-lysine + ATP + Ala-Ala -> UDPMurAc(oyl-L-Ala-D-gamma-Glu-L-Lys-D-Ala-D-Ala) + ADP + Phosphate + H+ | cytosol | 6.3.2.10 | - | -

Genes: lmn:LM5578_0935, hmo:HM1_1592, halk:CUU95_12670, dsf:UWK_01734, kim:G3T16_04170, lmo:lmo2017, lmn:LM5578_1770, lmo:lmo2037, lmn:LM5578_2238, lxy:O159_16300